# Carbon metabolism - Frigidibacter mobilis
KEGG pathway daa01200
Organism: Frigidibacter mobilis (Prokaryotes > Bacteria > Alphaproteobacteria > Frigidibacter)
Derived from the reference map by orthology, which does not show that the pathway is active here.
Class: Pathway map

Ethylmalonyl pathway (module M00373, complete in this genome):
1) Acetyl-CoA <=> Acetoacetyl-CoA. 2 Acetyl-CoA <=> CoA + Acetoacetyl-CoA (R00238, EC 2.3.1.9). Catalysed by acetyl-CoA C-acetyltransferase: AKL17_0126, AKL17_0161, AKL17_3096, AKL17_3427, AKL17_3p0178, AKL17_4662.
2) Acetoacetyl-CoA <=> (R)-3-Hydroxybutanoyl-CoA. (R)-3-Hydroxybutanoyl-CoA + NADP+ <=> Acetoacetyl-CoA + NADPH + H+ (R01977, EC 1.1.1.36). Catalysed by acetoacetyl-CoA reductase: AKL17_0160.
3) (R)-3-Hydroxybutanoyl-CoA <=> Crotonoyl-CoA. (R)-3-Hydroxybutanoyl-CoA <=> Crotonoyl-CoA + H2O (R03027, EC 4.2.1.55). Catalysed by 3-hydroxybutyryl-CoA dehydratase: AKL17_0943.
4) Crotonoyl-CoA => (2S)-Ethylmalonyl-CoA. (2S)-Ethylmalonyl-CoA + NADP+ <=> Crotonoyl-CoA + CO2 + NADPH + H+ (R09291, EC 1.3.1.85). Catalysed by crotonyl-CoA carboxylase/reductase: AKL17_0912.
5) (2S)-Ethylmalonyl-CoA <=> (2R)-Ethylmalonyl-CoA (R09979, EC 5.1.99.1). Catalysed by methylmalonyl-CoA/ethylmalonyl-CoA epimerase: AKL17_1163.
6) (2R)-Ethylmalonyl-CoA <=> (2S)-Methylsuccinyl-CoA (R09292, EC 5.4.99.63). Catalysed by ethylmalonyl-CoA mutase: AKL17_0910.
7) (2S)-Methylsuccinyl-CoA => 2-Methylfumaryl-CoA. (2S)-Methylsuccinyl-CoA + Electron-transferring flavoprotein <=> 2-Methylfumaryl-CoA + Reduced electron-transferring flavoprotein (R09293, EC 1.3.8.12). Catalysed by (2S)-methylsuccinyl-CoA dehydrogenase: AKL17_0387.
8) 2-Methylfumaryl-CoA <=> L-erythro-3-Methylmalyl-CoA. L-erythro-3-Methylmalyl-CoA <=> 2-Methylfumaryl-CoA + H2O (R05076, EC 4.2.1.148). Catalysed by 2-methylfumaryl-CoA hydratase: AKL17_3640.
9) L-erythro-3-Methylmalyl-CoA <=> Propanoyl-CoA + Glyoxylate. Propanoyl-CoA + Glyoxylate <=> L-erythro-3-Methylmalyl-CoA (R00934, EC 4.1.3.24). Catalysed by malyl-CoA/(S)-citramalyl-CoA lyase: AKL17_3598.
10) Glyoxylate <=> L-Malyl-CoA. L-Malyl-CoA <=> Acetyl-CoA + Glyoxylate (R00473, EC 4.1.3.24). Catalysed by malyl-CoA/(S)-citramalyl-CoA lyase: AKL17_3598.
11) L-Malyl-CoA => (S)-Malate. L-Malyl-CoA + H2O <=> (S)-Malate + CoA (R10612, EC 3.1.2.30). Catalysed by (3S)-malyl-CoA thioesterase: AKL17_3637.
12) From the product of step 9: Propanoyl-CoA => (S)-Methylmalonyl-CoA. ATP + Propanoyl-CoA + HCO3- <=> ADP + Orthophosphate + (S)-Methylmalonyl-CoA (R01859, EC 6.4.1.3). Catalysed by propionyl-CoA carboxylase alpha subunit: AKL17_2393; propionyl-CoA carboxylase beta subunit: AKL17_2399; acetyl-CoA/propionyl-CoA/long-chain acyl-CoA carboxylase, biotin carboxylase, biotin carboxyl carrier protein: AKL17_4463.
13) (S)-Methylmalonyl-CoA => (R)-Methylmalonyl-CoA. (R)-Methylmalonyl-CoA <=> (S)-Methylmalonyl-CoA (R02765, EC 5.1.99.1). Catalysed by methylmalonyl-CoA/ethylmalonyl-CoA epimerase: AKL17_1163.
14) (R)-Methylmalonyl-CoA <=> Succinyl-CoA (R00833, EC 5.4.99.2). Catalysed by methylmalonyl-CoA mutase: AKL17_2390.

Reductive pentose phosphate cycle (Calvin cycle) (module M00165, complete in this genome):
1) CO2 + D-Ribulose 1,5-bisphosphate => 3-Phospho-D-glycerate. D-Ribulose 1,5-bisphosphate + CO2 + H2O <=> 2 3-Phospho-D-glycerate (R00024, EC 4.1.1.39). Catalysed by ribulose-bisphosphate carboxylase large chain: AKL17_0212; ribulose-bisphosphate carboxylase small chain: AKL17_0211.
2) 3-Phospho-D-glycerate <=> 3-Phospho-D-glyceroyl phosphate. ATP + 3-Phospho-D-glycerate <=> ADP + 3-Phospho-D-glyceroyl phosphate (R01512, EC 2.7.2.3). Catalysed by phosphoglycerate kinase: AKL17_1686.
3) 3-Phospho-D-glyceroyl phosphate <=> D-Glyceraldehyde 3-phosphate. D-Glyceraldehyde 3-phosphate + Orthophosphate + NAD+ <=> 3-Phospho-D-glyceroyl phosphate + NADH + H+ (R01061, EC 1.2.1.12). Catalysed by glyceraldehyde 3-phosphate dehydrogenase (phosphorylating): AKL17_0214, AKL17_1790, AKL17_1792.
4) D-Glyceraldehyde 3-phosphate <=> Glycerone phosphate (R01015, EC 5.3.1.1). Catalysed by triosephosphate isomerase (TIM): AKL17_1764.
5) D-Glyceraldehyde 3-phosphate + Glycerone phosphate <=> D-Fructose 1,6-bisphosphate. D-Fructose 1,6-bisphosphate <=> Glycerone phosphate + D-Glyceraldehyde 3-phosphate (R01068, EC 4.1.2.13). Catalysed by fructose-bisphosphate aldolase, class II: AKL17_0213; fructose-bisphosphate aldolase, class I: AKL17_2654.
6) D-Fructose 1,6-bisphosphate => D-Fructose 6-phosphate. D-Fructose 1,6-bisphosphate + H2O <=> D-Fructose 6-phosphate + Orthophosphate (R00762, EC 3.1.3.11). Catalysed by fructose-1,6-bisphosphatase I: AKL17_0217; fructose-1,6-bisphosphatase II / sedoheptulose-1,7-bisphosphatase: AKL17_2753.
7) D-Fructose 6-phosphate + D-Glyceraldehyde 3-phosphate <=> D-Erythrose 4-phosphate + D-Xylulose 5-phosphate (R01067, EC 2.2.1.1). Catalysed by transketolase: AKL17_0215, AKL17_1729.
8) D-Erythrose 4-phosphate + Glycerone phosphate => Sedoheptulose 1,7-bisphosphate. Sedoheptulose 1,7-bisphosphate <=> Glycerone phosphate + D-Erythrose 4-phosphate (R01829, EC 4.1.2.13). Catalysed by fructose-bisphosphate aldolase, class II: AKL17_0213; fructose-bisphosphate aldolase, class I: AKL17_2654.
9) From the product of step 7: D-Erythrose 4-phosphate + D-Fructose 6-phosphate <=> Sedoheptulose 7-phosphate + D-Glyceraldehyde 3-phosphate. Sedoheptulose 7-phosphate + D-Glyceraldehyde 3-phosphate <=> D-Erythrose 4-phosphate + D-Fructose 6-phosphate (R08575, EC 2.2.1.2). Catalysed by transaldolase: AKL17_0322, AKL17_2140.
10) From the product of step 8: Sedoheptulose 1,7-bisphosphate => Sedoheptulose 7-phosphate. Sedoheptulose 1,7-bisphosphate + H2O <=> Sedoheptulose 7-phosphate + Orthophosphate (R01845, EC 3.1.3.11, 3.1.3.37). Catalysed by fructose-1,6-bisphosphatase II / sedoheptulose-1,7-bisphosphatase: AKL17_2753.
11) Sedoheptulose 7-phosphate + D-Glyceraldehyde 3-phosphate <=> D-Ribose 5-phosphate + D-Xylulose 5-phosphate (R01641, EC 2.2.1.1). Catalysed by transketolase: AKL17_0215, AKL17_1729.
12) D-Ribose 5-phosphate <=> D-Ribulose 5-phosphate (R01056, EC 5.3.1.6). Catalysed by ribose 5-phosphate isomerase A: AKL17_2738.
13) From the product of step 11: D-Xylulose 5-phosphate <=> D-Ribulose 5-phosphate. D-Ribulose 5-phosphate <=> D-Xylulose 5-phosphate (R01529, EC 5.1.3.1). Catalysed by ribulose-phosphate 3-epimerase: AKL17_0209, AKL17_1916.
14) D-Ribulose 5-phosphate => D-Ribulose 1,5-bisphosphate. ATP + D-Ribulose 5-phosphate <=> ADP + D-Ribulose 1,5-bisphosphate (R01523, EC 2.7.1.19). Catalysed by phosphoribulokinase: AKL17_0216.

Glycolysis (Embden-Meyerhof pathway), glucose => pyruvate (module M00001, complete in this genome):
1) alpha-D-Glucose => alpha-D-Glucose 6-phosphate. ATP + alpha-D-Glucose <=> ADP + alpha-D-Glucose 6-phosphate (R01786, EC 2.7.1.2). Catalysed by glucokinase: AKL17_1284.
2) alpha-D-Glucose 6-phosphate <=> D-Fructose 6-phosphate (R13199, EC 5.3.1.9). Catalysed by glucose-6-phosphate isomerase: AKL17_2490.
3) D-Fructose 6-phosphate => D-Fructose 1,6-bisphosphate. ATP + D-Fructose 6-phosphate <=> ADP + D-Fructose 1,6-bisphosphate (R00756, EC 2.7.1.11). Catalysed by 6-phosphofructokinase 2: AKL17_0258.
4) D-Fructose 1,6-bisphosphate <=> Glycerone phosphate + D-Glyceraldehyde 3-phosphate. Reaction R01068 (AKL17_0213, AKL17_2654), as in step 5 of module M00165.
5) Glycerone phosphate <=> D-Glyceraldehyde 3-phosphate. Reaction R01015 (AKL17_1764), as in step 4 of module M00165.
6) D-Glyceraldehyde 3-phosphate <=> 3-Phospho-D-glyceroyl phosphate. Reaction R01061 (AKL17_0214, AKL17_1790, AKL17_1792), as in step 3 of module M00165.
7) 3-Phospho-D-glyceroyl phosphate <=> 3-Phospho-D-glycerate. Reaction R01512 (AKL17_1686), as in step 2 of module M00165.
8) 3-Phospho-D-glycerate <=> 2-Phospho-D-glycerate. 2-Phospho-D-glycerate <=> 3-Phospho-D-glycerate (R01518, EC 5.4.2.12). Catalysed by 2,3-bisphosphoglycerate-independent phosphoglycerate mutase: AKL17_0132.
9) 2-Phospho-D-glycerate <=> Phosphoenolpyruvate. 2-Phospho-D-glycerate <=> Phosphoenolpyruvate + H2O (R00658, EC 4.2.1.11). Catalysed by enolase 1/2/3: AKL17_1692.
10) Phosphoenolpyruvate => Pyruvate. ATP + Pyruvate <=> ADP + Phosphoenolpyruvate (R00200, EC 2.7.1.40). Catalysed by pyruvate kinase: AKL17_3494, AKL17_3591.

Citrate cycle (TCA cycle, Krebs cycle) (module M00009, complete in this genome):
1) Acetyl-CoA + Oxaloacetate <=> Citrate. Citrate + CoA <=> Acetyl-CoA + H2O + Oxaloacetate (R00351, EC 2.3.3.1). Catalysed by citrate synthase: AKL17_1969, AKL17_4339.
2) Citrate => Isocitrate. Citrate <=> cis-Aconitate + H2O (R01325, EC 4.2.1.3). Catalysed by aconitate hydratase: AKL17_1681. Then: Isocitrate <=> cis-Aconitate + H2O (R01900, EC 4.2.1.3). Catalysed by aconitate hydratase: AKL17_1681. Alternatively: Citrate <=> Isocitrate (R01324, EC 4.2.1.3). Catalysed by aconitate hydratase: AKL17_1681.
3) Isocitrate => 2-Oxoglutarate. Isocitrate + NADP+ <=> Oxalosuccinate + NADPH + H+ (R01899, EC 1.1.1.42). Catalysed by isocitrate dehydrogenase: AKL17_1403. Then: Oxalosuccinate <=> 2-Oxoglutarate + CO2 (R00268, EC 1.1.1.42). Catalysed by isocitrate dehydrogenase: AKL17_1403. Alternatively: Isocitrate + NADP+ <=> 2-Oxoglutarate + CO2 + NADPH + H+ (R00267, EC 1.1.1.42). Catalysed by isocitrate dehydrogenase: AKL17_1403.
4) 2-Oxoglutarate + Enzyme N6-(lipoyl)lysine => [Dihydrolipoyllysine-residue succinyltransferase] S-succinyldihydrolipoyllysine. 2-Oxoglutarate + Thiamin diphosphate <=> 3-Carboxy-1-hydroxypropyl-ThPP + CO2 (R00621, EC 1.2.4.2). Catalysed by 2-oxoglutarate dehydrogenase E1 component: AKL17_3630. Then: 3-Carboxy-1-hydroxypropyl-ThPP + Enzyme N6-(lipoyl)lysine <=> [Dihydrolipoyllysine-residue succinyltransferase] S-succinyldihydrolipoyllysine + Thiamin diphosphate (R03316, EC 1.2.4.2). Catalysed by 2-oxoglutarate dehydrogenase E1 component: AKL17_3630. Alternatively: 2-Oxoglutarate + Enzyme N6-(lipoyl)lysine <=> [Dihydrolipoyllysine-residue succinyltransferase] S-succinyldihydrolipoyllysine + CO2 (R01700, EC 1.2.4.2). Catalysed by 2-oxoglutarate dehydrogenase E1 component: AKL17_3630.
5) [Dihydrolipoyllysine-residue succinyltransferase] S-succinyldihydrolipoyllysine => Succinyl-CoA + Enzyme N6-(dihydrolipoyl)lysine. Succinyl-CoA + Enzyme N6-(dihydrolipoyl)lysine <=> CoA + [Dihydrolipoyllysine-residue succinyltransferase] S-succinyldihydrolipoyllysine (R02570, EC 2.3.1.61). Catalysed by 2-oxoglutarate dehydrogenase E2 component (dihydrolipoamide succinyltransferase): AKL17_3629.
6) Enzyme N6-(dihydrolipoyl)lysine => Enzyme N6-(lipoyl)lysine. Enzyme N6-(dihydrolipoyl)lysine + NAD+ <=> Enzyme N6-(lipoyl)lysine + NADH + H+ (R07618, EC 1.8.1.4). Catalysed by dihydrolipoyl dehydrogenase: AKL17_2795, AKL17_3626.
7) Succinyl-CoA <=> Succinate. ATP + Succinate + CoA <=> ADP + Orthophosphate + Succinyl-CoA (R00405, EC 6.2.1.5). Catalysed by succinyl-CoA synthetase alpha subunit: AKL17_3631; succinyl-CoA synthetase beta subunit: AKL17_3632.
8) Succinate <=> Fumarate. Quinone + Succinate <=> Hydroquinone + Fumarate (R02164, EC 1.3.5.1). Catalysed by succinate dehydrogenase flavoprotein subunit: AKL17_3644; succinate dehydrogenase iron-sulfur subunit: AKL17_3646; succinate dehydrogenase cytochrome b subunit: AKL17_3642; succinate dehydrogenase membrane anchor subunit: AKL17_3643.
9) Fumarate <=> (S)-Malate. (S)-Malate <=> Fumarate + H2O (R01082, EC 4.2.1.2). Catalysed by fumarate hydratase, class II: AKL17_1862.
10) (S)-Malate <=> Oxaloacetate. (S)-Malate + NAD+ <=> Oxaloacetate + NADH + H+ (R00342, EC 1.1.1.37). Catalysed by malate dehydrogenase: AKL17_3634.

Entner-Doudoroff pathway, glucose-6P => glyceraldehyde-3P + pyruvate (module M00008, complete in this genome):
1) beta-D-Glucose 6-phosphate => D-Glucono-1,5-lactone 6-phosphate. beta-D-Glucose 6-phosphate + NADP+ <=> D-Glucono-1,5-lactone 6-phosphate + NADPH + H+ (R02736, EC 1.1.1.363, 1.1.1.49). Catalysed by glucose-6-phosphate 1-dehydrogenase: AKL17_2492.
2) D-Glucono-1,5-lactone 6-phosphate => 6-Phospho-D-gluconate. D-Glucono-1,5-lactone 6-phosphate + H2O <=> 6-Phospho-D-gluconate (R02035, EC 3.1.1.31). Catalysed by 6-phosphogluconolactonase: AKL17_2491.
3) 6-Phospho-D-gluconate => 2-Dehydro-3-deoxy-6-phospho-D-gluconate. 6-Phospho-D-gluconate <=> 2-Dehydro-3-deoxy-6-phospho-D-gluconate + H2O (R02036, EC 4.2.1.12). Catalysed by phosphogluconate dehydratase: AKL17_2488.
4) 2-Dehydro-3-deoxy-6-phospho-D-gluconate <=> D-Glyceraldehyde 3-phosphate + Pyruvate (R05605, EC 4.1.2.14). Catalysed by 2-dehydro-3-deoxyphosphogluconate aldolase / (4S)-4-hydroxy-2-oxoglutarate aldolase: AKL17_2489.

Glycine cleavage system (module M00621, complete in this genome):
1) Glycine + Lipoylprotein <=> [Protein]-S8-aminomethyldihydrolipoyllysine + CO2 (R03425, EC 1.4.4.2). Catalysed by glycine cleavage system P protein (glycine dehydrogenase): AKL17_2919.
2) [Protein]-S8-aminomethyldihydrolipoyllysine + Tetrahydrofolate <=> Dihydrolipoylprotein + 5,10-Methylenetetrahydrofolate + Ammonia (R04125, EC 2.1.2.10). Catalysed by glycine cleavage system T protein (aminomethyltransferase): AKL17_0241, AKL17_0243, AKL17_0582, AKL17_2921.
3) Dihydrolipoylprotein => Lipoylprotein. Dihydrolipoylprotein + NAD+ <=> Lipoylprotein + NADH + H+ (R03815, EC 1.8.1.4). Catalysed by dihydrolipoyl dehydrogenase: AKL17_2795, AKL17_3626.
4) From the substrate of step 2: Glycine + Tetrahydrofolate => Ammonia + 5,10-Methylenetetrahydrofolate. Glycine + Tetrahydrofolate + NAD+ <=> 5,10-Methylenetetrahydrofolate + Ammonia + CO2 + NADH + H+ (R01221, EC 1.4.1.27). Catalysed by glycine cleavage system P protein (glycine dehydrogenase): AKL17_2919; dihydrolipoyl dehydrogenase: AKL17_2795, AKL17_3626; glycine cleavage system T protein (aminomethyltransferase): AKL17_0241, AKL17_0243, AKL17_0582, AKL17_2921; glycine cleavage system H protein: AKL17_2920.

Serine biosynthesis, glycerate-3P => serine (module M00020, complete in this genome):
1) 3-Phospho-D-glycerate => 3-Phosphonooxypyruvate. 3-Phospho-D-glycerate + NAD+ <=> 3-Phosphonooxypyruvate + NADH + H+ (R01513, EC 1.1.1.95). Catalysed by D-3-phosphoglycerate dehydrogenase / 2-oxoglutarate reductase: AKL17_0034, AKL17_0120, AKL17_1645.
2) 3-Phosphonooxypyruvate => O-Phospho-L-serine. O-Phospho-L-serine + 2-Oxoglutarate <=> 3-Phosphonooxypyruvate + L-Glutamate (R04173, EC 2.6.1.52). Catalysed by phosphoserine aminotransferase: AKL17_0119.
3) O-Phospho-L-serine => L-Serine. O-Phospho-L-serine + H2O <=> L-Serine + Orthophosphate (R00582, EC 3.1.3.3). Catalysed by phosphoserine phosphatase: AKL17_3103.

Cysteine biosynthesis, serine => cysteine (module M00021, complete in this genome):
1) L-Serine => O-Acetyl-L-serine. L-Serine + Acetyl-CoA <=> O-Acetyl-L-serine + CoA (R00586, EC 2.3.1.30). Catalysed by serine O-acetyltransferase: AKL17_2661.
2) O-Acetyl-L-serine + Hydrogen sulfide => L-Cysteine. O-Acetyl-L-serine + Hydrogen sulfide <=> L-Cysteine + Acetate (R00897, EC 2.5.1.47). Catalysed by cysteine synthase: AKL17_0092, AKL17_2020.

CAM (Crassulacean acid metabolism), light (module M00169, complete in this genome):
1) (S)-Malate <=> Pyruvate + CO2. (S)-Malate + NADP+ <=> Pyruvate + CO2 + NADPH + H+ (R00216, EC 1.1.1.40). Catalysed by malate dehydrogenase (oxaloacetate-decarboxylating)(NADP+): AKL17_3443, AKL17_4551.
2) Pyruvate => Phosphoenolpyruvate. ATP + Pyruvate + Orthophosphate <=> AMP + Phosphoenolpyruvate + Diphosphate (R00206, EC 2.7.9.1). Catalysed by pyruvate, orthophosphate dikinase: AKL17_2705.

3-Hydroxypropionate bi-cycle (module M00376, partly present):
1) Acetyl-CoA => Malonyl-CoA. ATP + Acetyl-CoA + HCO3- <=> ADP + Orthophosphate + Malonyl-CoA (R00742, EC 6.4.1.2). Catalysed by acetyl-CoA carboxylase, biotin carboxylase subunit: AKL17_1999; acetyl-CoA carboxylase carboxyl transferase subunit alpha: AKL17_0181; acetyl-CoA carboxylase carboxyl transferase subunit beta: AKL17_4706; acetyl-CoA carboxylase biotin carboxyl carrier protein: AKL17_1998; acetyl-CoA/propionyl-CoA/long-chain acyl-CoA carboxylase, biotin carboxylase, biotin carboxyl carrier protein: AKL17_4463.
2) Malonyl-CoA => 3-Oxopropanoate. Reaction R00740. No gene is listed for this step.
3) 3-Oxopropanoate => 3-Hydroxypropanoate. Reaction R09289. No gene is listed for this step.
4) 3-Hydroxypropanoate => 3-Hydroxypropionyl-CoA. Reaction R09286. No gene is listed for this step.
5) 3-Hydroxypropionyl-CoA => Propenoyl-CoA. 3-Hydroxypropionyl-CoA <=> Propenoyl-CoA + H2O (R03045, EC 4.2.1.17). Catalysed by 3-hydroxyacyl-CoA dehydrogenase / enoyl-CoA hydratase / 3-hydroxybutyryl-CoA epimerase: AKL17_3430.
6) Propenoyl-CoA => Propanoyl-CoA. Reaction R00919. No gene is listed for this step.
7) Propanoyl-CoA => (S)-Methylmalonyl-CoA. Reaction R01859 (AKL17_2393, AKL17_2399, AKL17_4463), as in step 12 of module M00373.
8) (S)-Methylmalonyl-CoA => (R)-Methylmalonyl-CoA. Reaction R02765 (AKL17_1163), as in step 13 of module M00373.
9) (R)-Methylmalonyl-CoA => Succinyl-CoA. Reaction R00833 (AKL17_2390), as in step 14 of module M00373.
10) Succinyl-CoA <=> Succinate. Reaction R00406. No gene is listed for this step.
11) Succinate <=> Fumarate. Reaction R02164 (AKL17_3644, AKL17_3646, AKL17_3642, AKL17_3643), as in step 8 of module M00009.
12) Fumarate <=> (S)-Malate. Reaction R01082 (AKL17_1862), as in step 9 of module M00009.
13) (S)-Malate <=> L-Malyl-CoA. Reaction R00406. No gene is listed for this step.
14) L-Malyl-CoA <=> Acetyl-CoA + Glyoxylate. Reaction R00473 (AKL17_3598), as in step 10 of module M00373.
15) From the product of step 6: Propanoyl-CoA <=> L-erythro-3-Methylmalyl-CoA. Reaction R00934 (AKL17_3598), as in step 9 of module M00373.
16) L-erythro-3-Methylmalyl-CoA <=> 2-Methylfumaryl-CoA. Reaction R05076 (AKL17_3640), as in step 8 of module M00373.
17) 2-Methylfumaryl-CoA => 3-Methylfumaryl-CoA. Reaction R09283. No gene is listed for this step.
18) 3-Methylfumaryl-CoA => (3S)-Citramalyl-CoA. Reaction R09282. No gene is listed for this step.
19) (3S)-Citramalyl-CoA <=> Acetyl-CoA + Pyruvate (R00237, EC 4.1.3.25). Catalysed by malyl-CoA/(S)-citramalyl-CoA lyase: AKL17_3598.

Photorespiration (module M00532, partly present):
1) D-Ribulose 1,5-bisphosphate => 2-Phosphoglycolate + 3-Phospho-D-glycerate. D-Ribulose 1,5-bisphosphate + Oxygen <=> 3-Phospho-D-glycerate + 2-Phosphoglycolate (R03140, EC 4.1.1.39). Catalysed by ribulose-bisphosphate carboxylase large chain: AKL17_0212; ribulose-bisphosphate carboxylase small chain: AKL17_0211.
2) 2-Phosphoglycolate => Glycolate. Reaction R01334. No gene is listed for this step.
3) Glycolate + Oxygen => Glyoxylate + Hydrogen peroxide. Reaction R00475. No gene is listed for this step.
4) Hydrogen peroxide => Oxygen. 2 Hydrogen peroxide <=> Oxygen + 2 H2O (R00009, EC 1.11.1.6). Catalysed by catalase: AKL17_0206, AKL17_2099.
5) From the product of step 3: Glyoxylate + L-Glutamate => 2-Oxoglutarate + Glycine. Glycine + 2-Oxoglutarate <=> Glyoxylate + L-Glutamate (R00372, EC 2.6.1.44). Catalysed by alanine-glyoxylate transaminase / serine-glyoxylate transaminase / serine-pyruvate transaminase: AKL17_3039.
* Alternative to step 5: Glyoxylate => Glycine. L-Alanine + Glyoxylate <=> Pyruvate + Glycine (R00369, EC 2.6.1.44). Catalysed by alanine-glyoxylate transaminase / serine-glyoxylate transaminase / serine-pyruvate transaminase: AKL17_3039.
6) Glycine => L-Serine. 5,10-Methylenetetrahydrofolate + Glycine + H2O <=> Tetrahydrofolate + L-Serine (R00945, EC 2.1.2.1). Catalysed by glycine hydroxymethyltransferase: AKL17_0200, AKL17_3452.
7) L-Serine + Glyoxylate <=> Hydroxypyruvate + Glycine (R00588, EC 2.6.1.45). Catalysed by alanine-glyoxylate transaminase / serine-glyoxylate transaminase / serine-pyruvate transaminase: AKL17_3039.
8) Hydroxypyruvate => D-Glycerate. Reaction R01388 or R01392. No gene is listed for this step.
9) D-Glycerate => 3-Phospho-D-glycerate. Reaction R01514. No gene is listed for this step.
10) From the product of step 7: Glycine => Ammonia. Reaction R01221 (AKL17_2919, AKL17_2795, AKL17_3626, AKL17_0241, AKL17_0243, AKL17_0582, AKL17_2921, AKL17_2920), as in step 4 of module M00621.

Further reactions:
* Crotonoyl-CoA <=> (S)-3-Hydroxybutanoyl-CoA. (S)-3-Hydroxybutanoyl-CoA <=> Crotonoyl-CoA + H2O (R03026, EC 4.2.1.150, 4.2.1.17). Catalysed by short-chain-enoyl-CoA hydratase: AKL17_0807; 3-hydroxyacyl-CoA dehydrogenase / enoyl-CoA hydratase / 3-hydroxybutyryl-CoA epimerase: AKL17_3430.
* (S)-3-Hydroxybutanoyl-CoA <=> Acetoacetyl-CoA. (S)-3-Hydroxybutanoyl-CoA + NAD+ <=> Acetoacetyl-CoA + NADH + H+ (R01975, EC 1.1.1.35). Catalysed by 3-hydroxyacyl-CoA dehydrogenase / enoyl-CoA hydratase / 3-hydroxybutyryl-CoA epimerase: AKL17_3430; 3-hydroxyacyl-CoA dehydrogenase: AKL17_1748, AKL17_3095, AKL17_3817.
* Pyruvate => Oxaloacetate. ATP + Pyruvate + HCO3- <=> ADP + Orthophosphate + Oxaloacetate (R00344, EC 6.4.1.1). Catalysed by pyruvate carboxylase: AKL17_2841.
* D-Glycerate => 2-Phospho-D-glycerate. D-Glycerate + ATP <=> 2-Phospho-D-glycerate + ADP (R08572, EC 2.7.1.165). Catalysed by glycerate 2-kinase: AKL17_1644, AKL17_3189.
* beta-D-Glucose 6-phosphate => D-Glucono-1,5-lactone 6-phosphate. beta-D-Glucose 6-phosphate + NAD+ <=> D-Glucono-1,5-lactone 6-phosphate + NADH + H+ (R10907, EC 1.1.1.363). Catalysed by glucose-6-phosphate 1-dehydrogenase: AKL17_2492.
* Acetate <=> Acetyl phosphate. ATP + Acetate <=> ADP + Acetyl phosphate (R00315, EC 2.7.2.1). Catalysed by acetate kinase: AKL17_1101.
* Acetate => Acetyl-CoA. ATP + Acetate + CoA <=> AMP + Diphosphate + Acetyl-CoA (R00235, EC 6.2.1.1). Catalysed by acetyl-CoA synthetase: AKL17_0305, AKL17_4474.
* Formate + Tetrahydrofolate => 10-Formyltetrahydrofolate. Tetrahydrofolate + Formate + ATP <=> ADP + Orthophosphate + 10-Formyltetrahydrofolate (R00943, EC 6.3.4.3). Catalysed by formate--tetrahydrofolate ligase: AKL17_3549.
* 10-Formyltetrahydrofolate => 5,10-Methenyltetrahydrofolate. 5,10-Methenyltetrahydrofolate + H2O <=> 10-Formyltetrahydrofolate + H+ (R01655, EC 3.5.4.9). Catalysed by methylenetetrahydrofolate dehydrogenase (NADP+) / methenyltetrahydrofolate cyclohydrolase: AKL17_3547.
* 5,10-Methenyltetrahydrofolate => 5,10-Methylenetetrahydrofolate. 5,10-Methylenetetrahydrofolate + NADP+ <=> 5,10-Methenyltetrahydrofolate + NADPH (R01220, EC 1.5.1.5). Catalysed by methylenetetrahydrofolate dehydrogenase (NADP+) / methenyltetrahydrofolate cyclohydrolase: AKL17_3547.
* 5,10-Methylenetetrahydrofolate => 5-Methyltetrahydrofolate. 5-Methyltetrahydrofolate + NAD+ <=> 5,10-Methylenetetrahydrofolate + NADH + H+ (R07168, EC 1.5.1.54). Catalysed by methylenetetrahydrofolate reductase (NADH): AKL17_2635, AKL17_3029.
* 3-Oxopropanoate => Acetyl-CoA. 3-Oxopropanoate + CoA + NAD+ <=> Acetyl-CoA + CO2 + NADH + H+ (R00705, EC 1.2.1.18, 1.2.1.27). Catalysed by malonate-semialdehyde dehydrogenase (acetylating) / methylmalonate-semialdehyde dehydrogenase: AKL17_1784.
* 3-Oxopropanoate => Acetyl-CoA. 3-Oxopropanoate + CoA + NADP+ <=> Acetyl-CoA + CO2 + NADPH + H+ (R00706, EC 1.2.1.18). Catalysed by malonate-semialdehyde dehydrogenase (acetylating) / methylmalonate-semialdehyde dehydrogenase: AKL17_1784.
* Trimethylamine => 2-(Methylthio)ethanesulfonate. Trimethylamine + Coenzyme M <=> 2-(Methylthio)ethanesulfonate + Dimethylamine (R09124, EC 2.1.1.250). Catalysed by trimethylamine---corrinoid protein Co-methyltransferase: AKL17_1421, AKL17_2768.
* 2-Dehydro-3-deoxy-D-gluconate => 2-Dehydro-3-deoxy-6-phospho-D-gluconate. ATP + 2-Dehydro-3-deoxy-D-gluconate <=> ADP + 2-Dehydro-3-deoxy-6-phospho-D-gluconate (R01541, EC 2.7.1.45). Catalysed by 2-dehydro-3-deoxygluconokinase: AKL17_3274.
* Oxaloacetate => Phosphoenolpyruvate. ATP + Oxaloacetate <=> ADP + Phosphoenolpyruvate + CO2 (R00341, EC 4.1.1.49). Catalysed by phosphoenolpyruvate carboxykinase (ATP): AKL17_0389.
* D-Ribose 5-phosphate <=> 5-Phospho-alpha-D-ribose 1-diphosphate. ATP + D-Ribose 5-phosphate <=> AMP + 5-Phospho-alpha-D-ribose 1-diphosphate (R01049, EC 2.7.6.1). Catalysed by ribose-phosphate pyrophosphokinase: AKL17_0938.
* 2-Oxoglutarate <=> L-Glutamate. L-Glutamate + NADP+ + H2O <=> 2-Oxoglutarate + Ammonia + NADPH + H+ (R00248, EC 1.4.1.3). Catalysed by glutamate dehydrogenase (NAD(P)+): AKL17_2745.
* (S)-Malate <=> Acetyl-CoA + Glyoxylate. (S)-Malate + CoA <=> Acetyl-CoA + H2O + Glyoxylate (R00472, EC 2.3.3.9). Catalysed by malate synthase: AKL17_1983.
* Pyruvate => Acetyl-CoA. Pyruvate + CoA + NAD+ <=> Acetyl-CoA + CO2 + NADH + H+ (R00209, EC 1.2.1.104). Catalysed by pyruvate dehydrogenase E1 component subunit alpha: AKL17_2656; pyruvate dehydrogenase E1 component subunit beta: AKL17_2657; dihydrolipoyl dehydrogenase: AKL17_2795, AKL17_3626; pyruvate dehydrogenase E2 component (dihydrolipoyllysine-residue acetyltransferase): AKL17_2659.
* (S)-3-Hydroxybutanoyl-CoA <=> Acetoacetyl-CoA. (S)-3-Hydroxybutanoyl-CoA + NADP+ <=> Acetoacetyl-CoA + NADPH + H+ (R01976, EC 1.1.1.157). Catalysed by 3-hydroxybutyryl-CoA dehydrogenase: AKL17_0396.
* 2-Oxoglutarate => Succinyl-CoA. 2-Oxoglutarate + CoA + NAD+ <=> Succinyl-CoA + CO2 + NADH + H+ (R08549, EC 1.2.1.105). Catalysed by 2-oxoglutarate dehydrogenase E1 component: AKL17_3630; dihydrolipoyl dehydrogenase: AKL17_2795, AKL17_3626; 2-oxoglutarate dehydrogenase E2 component (dihydrolipoamide succinyltransferase): AKL17_3629.
* alpha-D-Glucose 6-phosphate <=> beta-D-Fructose 6-phosphate (R02740, EC 5.3.1.9). Catalysed by glucose-6-phosphate isomerase: AKL17_2490.
* L-Serine => Ammonia + Pyruvate. L-Serine <=> Pyruvate + Ammonia (R00220, EC 4.3.1.17, 4.3.1.19). Catalysed by L-serine dehydratase: AKL17_2739; threonine dehydratase: AKL17_0188, AKL17_0867, AKL17_4557.
* Formate => CO2. Formate + NAD+ <=> H+ + CO2 + NADH (R00519, EC 1.17.1.9). Catalysed by formate dehydrogenase major subunit: AKL17_0824; formate dehydrogenase iron-sulfur subunit: AKL17_0823; formate dehydrogenase subunit gamma: AKL17_0822.
* Formaldehyde => Formate. S-Formylglutathione + H2O <=> Formate + Glutathione (R00527, EC 3.1.2.12). Catalysed by S-formylglutathione hydrolase: AKL17_0667, AKL17_4695.
* Formaldehyde => Formate. Glutathione + Formaldehyde <=> S-(Hydroxymethyl)glutathione (R06982, EC 4.4.1.22). Catalysed by S-(hydroxymethyl)glutathione synthase: AKL17_0665.
* Formaldehyde => Formate. S-(Hydroxymethyl)glutathione + NAD+ <=> S-Formylglutathione + NADH + H+ (R06983, EC 1.1.1.284). Catalysed by S-(hydroxymethyl)glutathione dehydrogenase / alcohol dehydrogenase: AKL17_0666, AKL17_4687.

Modules complete in this genome:
* Serine biosynthesis, glycerate-3P => serine (M00020)
* Cysteine biosynthesis, serine => cysteine (M00021)
* Citrate cycle, first carbon oxidation, oxaloacetate => 2-oxoglutarate (M00010)
* Citrate cycle, second carbon oxidation, 2-oxoglutarate => oxaloacetate (M00011)
* Glycolysis, core module involving three-carbon compounds (M00002)
* PRPP biosynthesis, ribose-5P => PRPP (M00005)
* Glycolysis (Embden-Meyerhof pathway), glucose => pyruvate (M00001)
* Pentose phosphate pathway, non-oxidative phase, fructose-6P => ribose-5P (M00007)
* Entner-Doudoroff pathway, glucose-6P => glyceraldehyde-3P + pyruvate (M00008)
* Citrate cycle (TCA cycle, Krebs cycle) (M00009)
* Ethylmalonyl pathway (M00373)
* Propanoyl-CoA metabolism, propanoyl-CoA => succinyl-CoA (M00741)
* Glycine cleavage system (M00621)
* Pyruvate oxidation, pyruvate => acetyl-CoA (M00307)
* Reductive pentose phosphate cycle (Calvin cycle) (M00165)
* CAM (Crassulacean acid metabolism), light (M00169)
